Lysine degradation in Liberibacter crescens (strain BT-1)
Subsystem of Path2Models BMID000000142436, a genome-scale metabolic model of Liberibacter crescens (strain BT-1). It holds 2 reactions and 2 genes.
The model assigns no subsystems; reactions are grouped by the KEGG pathway of their KEGG reaction, so a group may be only a fragment of its pathway. Arrows are two-way because the pipeline did not curate directions.

reaction | equation | compartment | EC | gene rule | PMID
MNXR48472_i: 2-Oxoadipate:lipoamde 2-oxidoreductase(decarboxylating and acceptor-succinylating) | 2 H(+) + 2-oxoadipate(2-) + Enzyme N6-(lipoyl)lysine <-> CO(2) + [Dihydrolipoyllysine-residue succinyltransferase] S-glutaryldihydrolipoyllysine | intracellular | 1.2.4.2 | B488_07420 | -
MNXR15077_i: Glutaryl-CoA:dihydrolipoamide S-succinyltransferase | dihydrolipoylprotein + glutaryl-CoA(5-) <-> CoA + [Dihydrolipoyllysine-residue succinyltransferase] S-glutaryldihydrolipoyllysine | intracellular | 2.3.1.61 | B488_07410 | -